Inositol phosphate metabolism in Enterococcus faecium E1552
Subsystem of AGORA2 Enterococcus faecium E1552, a genome-scale metabolic model of Enterococcus faecium E1552, version 2.01. It holds 3 reactions and 1 gene.

reaction | equation | compartment | EC | gene rule | PMID
MI1PP: Myo-Inositol 1-Phosphatase | H2O + 1D-myo-inositol 1-phosphate(2-) -> myo-inositol + phosphate | cytosol | 3.1.3.25 | OI3_RS10570 | -
MI3PP: Myo-Inositol 3-Phosphatase | H2O + 1D-myo-inositol 3-phosphate(2-) -> myo-inositol + phosphate | cytosol | 3.1.3.25 | OI3_RS10570 | -
MI4PP: Myo-Inositol 4-Phosphatase | H2O + 1D-myo-inositol 4-phosphate(2-) -> myo-inositol + phosphate | cytosol | 3.1.3.25 | OI3_RS10570 | -